One subsystem of BL (cumbof/muODE), a genome-scale metabolic model of an organism or community that the file does not name: 4 reactions and 1 gene.

reaction | equation | compartment | EC | gene rule | PMID
D-glucuronate aldose-ketose-isomerase | Glucuronate ⇌ D-Fructuronate | cytosol | 5.3.1.12 | CP001095_1_669 | -
D-glucuronate aldose-ketose-isomerase | beta-D-Glucuronic acid ⇌ D-Fructuronate | cytosol | 5.3.1.12 | CP001095_1_669 | -
D-Galacturonate aldose-ketose-isomerase | D-Galacturonate ⇌ D-Tagaturonate | cytosol | 5.3.1.12 | CP001095_1_669 | -
D-Galacturonate aldose-ketose-isomerase | galacturonate ⇌ D-Tagaturonate | cytosol | 5.3.1.12 | CP001095_1_669 | -

Subsystem: pectin degradation II